Glycerolipid metabolism in Synechocystis sp. PCC 6803
Subsystem of iSynCJ816-mmc12 (knicos/GEM-VIS), a genome-scale metabolic model of Synechocystis sp. PCC 6803. It holds 38 reactions and 10 genes.

1. D-Glyceraldehyde dehydrogenase, EC 1.2.1.3
   D-Glyceraldehyde + H2O + NAD+ <-> D-Glycerate + 2 H+ + NADH  (cytosol)
   Genes: slr0091

2. alcohol dehydrogenase (glycerol,NADP), EC 1.1.1.2
   D-Glyceraldehyde + H+ + NADPH -> Glycerol + NADP+  (cytosol)
   Genes: slr0942

3. glycerol kinase, EC 2.7.1.30
   ATP + Glycerol -> ADP + sn-Glycerol 3-phosphate + H+  (cytosol)
   Genes: slr1672

4. glycerol-3-phosphate dehydrogenase (NAD), EC 1.1.1.94
   sn-Glycerol 3-phosphate + NAD+ <-> Glycerone phosphate + H+ + NADH  (cytosol)
   Genes: slr1755

5. glycerol-3-phosphate dehydrogenase (thylakoid;PQ), EC 1.1.5.3
   sn-Glycerol 3-phosphate [cytosol] + Plastoquinone-9 [thylakoidMembrane] -> Glycerone phosphate [cytosol] + Plastoquinol-9 [thylakoidMembrane]
   Genes: sll1085

6. glycerol-3-phosphate dehydrogenase (periplasm;PQ), EC 1.1.5.3
   sn-Glycerol 3-phosphate [cytosol] + Plastoquinone-9 [cytosolicMembrane] -> Glycerone phosphate [cytosol] + Plastoquinol-9 [cytosolicMembrane]
   Genes: sll1085

7. glycerol-3-phosphate dehydrogenase (FAD), EC 1.1.99.5
   FAD + sn-Glycerol 3-phosphate -> Glycerone phosphate + FADH2  (cytosol)
   Genes: sll1085

8. Glycerol dehydrogenase, EC 1.1.1.6
   Glycerol + NAD+ <-> Glycerone + H+ + NADH  (cytosol)
   Genes: slr1167

9. alcohol dehydrogenase (glycerol), EC 1.1.1.1
   D-Glyceraldehyde + H+ + NADH <-> Glycerol + NAD+  (cytosol)
   Genes: sll0990

10. alcohol dehydrogenase (ethanol,NADH), EC 1.1.1.1
   Acetaldehyde + H+ + NADH <-> Ethanol + NAD+  (cytosol)
   Genes: sll0990

11. ethanolamine kinase, EC 2.7.1.82
   ATP + Ethanolamine <-> ADP + Ethanolamine phosphate + H+  (cytosol)
   Genes: sll0066

12. UDPglucose:1,2-diacylglycerol 3-beta-D-glucosyltransferase (n-C16 0), EC 2.4.1.157
   UDP-glucose + 1,2-Diacyl-sn-glycerol (dihexadecanoyl, n-C16_0) -> H+ + UDP + 3-D-glucosyl-1,2-Diacylglycerol (n-C16)  (cytosol)
   Genes: sll1377

13. 1,2-diacylglycerol 3-beta-D-glucose epimerase(n-C16 0)
   3-D-glucosyl-1,2-Diacylglycerol (n-C16) <-> 1,2-Diacyl-3-beta-D-galactosyl-sn-glycerol (n-C16)  (cytosol)

14. 3-beta-D-Galactosyl-1,2-diacylglycerol mono-beta-D-galactosyldiacyl glycerol beta-D-galactosyltransferase (n-C16 0), EC 2.4.1.184
   2 1,2-Diacyl-3-beta-D-galactosyl-sn-glycerol (n-C16) -> 1,2-Diacyl-sn-glycerol (dihexadecanoyl, n-C16_0) + Digalactosyl-diacylglycerol(n-C16)  (cytosol)
   Genes: slr1508

15. UDPglucose:1,2-diacylglycerol 3-beta-D-glucosyltransferase (n-C16 1), EC 2.4.1.157
   UDP-glucose + 1,2-Diacyl-sn-glycerol (dihexadec-9-enoyl, n-C16_1) -> H+ + UDP + 3-D-glucosyl-1,2-Diacylglycerol (n-C16_1)  (cytosol)
   Genes: sll1377

16. 1,2-diacylglycerol 3-beta-D-glucose epimerase(n-C16 1)
   3-D-glucosyl-1,2-Diacylglycerol (n-C16_1) <-> 1,2-Diacyl-3-beta-D-galactosyl-sn-glycerol (n-C16_1)  (cytosol)

17. 3-beta-D-Galactosyl-1,2-diacylglycerol mono-beta-D-galactosyldiacyl glycerol beta-D-galactosyltransferase (n-C16 1), EC 2.4.1.184
   2 1,2-Diacyl-3-beta-D-galactosyl-sn-glycerol (n-C16_1) -> 1,2-Diacyl-sn-glycerol (dihexadec-9-enoyl, n-C16_1) + Digalactosyl-diacylglycerol(n-C16_1)  (cytosol)
   Genes: slr1508

18. UDPglucose:1,2-diacylglycerol 3-beta-D-glucosyltransferase (n-C18 0), EC 2.4.1.157
   UDP-glucose + 1,2-Diacyl-sn-glycerol (dioctadecanoyl, n-C18_0) -> H+ + UDP + 3-D-glucosyl-1,2-Diacylglycerol (n-C18_0)  (cytosol)
   Genes: sll1377

19. 1,2-diacylglycerol 3-beta-D-glucose epimerase(n-C18 0)
   3-D-glucosyl-1,2-Diacylglycerol (n-C18_0) <-> 1,2-Diacyl-3-beta-D-galactosyl-sn-glycerol (n-C18_0)  (cytosol)

20. 3-beta-D-Galactosyl-1,2-diacylglycerol mono-beta-D-galactosyldiacyl glycerol beta-D-galactosyltransferase (n-C18 0), EC 2.4.1.184
   2 1,2-Diacyl-3-beta-D-galactosyl-sn-glycerol (n-C18_0) -> 1,2-Diacyl-sn-glycerol (dioctadecanoyl, n-C18_0) + Digalactosyl-diacylglycerol(n-C18_0)  (cytosol)
   Genes: slr1508

21. UDPglucose:1,2-diacylglycerol 3-beta-D-glucosyltransferase (n-C18 1), EC 2.4.1.157
   UDP-glucose + 1,2-Diacyl-sn-glycerol (dioctadec-11-enoyl, n-C18_1) -> H+ + UDP + 3-D-glucosyl-1,2-Diacylglycerol (n-C18_1)  (cytosol)
   Genes: sll1377

22. 1,2-diacylglycerol 3-beta-D-glucose epimerase(n-C18 1)
   3-D-glucosyl-1,2-Diacylglycerol (n-C18_1) <-> 1,2-Diacyl-3-beta-D-galactosyl-sn-glycerol (n-C18_1)  (cytosol)

23. 3-beta-D-Galactosyl-1,2-diacylglycerol mono-beta-D-galactosyldiacyl glycerol beta-D-galactosyltransferase (n-C18 1), EC 2.4.1.184
   2 1,2-Diacyl-3-beta-D-galactosyl-sn-glycerol (n-C18_1) -> 1,2-Diacyl-sn-glycerol (dioctadec-11-enoyl, n-C18_1) + Digalactosyl-diacylglycerol(n-C18_1)  (cytosol)
   Genes: slr1508

24. UDPglucose:1,2-diacylglycerol 3-beta-D-glucosyltransferase (n-C18 1), EC 2.4.1.157
   UDP-glucose + 1,2-Diacyl-sn-glycerol (dioctadec-9-enoyl, n-C18_1) -> H+ + UDP + 3-D-glucosyl-1,2-Diacylglycerol (n-C18_1)  (cytosol)
   Genes: sll1377

25. 1,2-diacylglycerol 3-beta-D-glucose epimerase(n-C18 1)
   3-D-glucosyl-1,2-Diacylglycerol (n-C18_1) <-> 1,2-Diacyl-3-beta-D-galactosyl-sn-glycerol (n-C18_1)  (cytosol)

26. 3-beta-D-Galactosyl-1,2-diacylglycerol mono-beta-D-galactosyldiacyl glycerol beta-D-galactosyltransferase (n-C18 1), EC 2.4.1.184
   2 1,2-Diacyl-3-beta-D-galactosyl-sn-glycerol (n-C18_1) -> 1,2-Diacyl-sn-glycerol (dioctadec-9-enoyl, n-C18_1) + Digalactosyl-diacylglycerol(n-C18_1)  (cytosol)
   Genes: slr1508

27. UDPglucose:1,2-diacylglycerol 3-beta-D-glucosyltransferase (n-C18 2), EC 2.4.1.157
   UDP-glucose + 1,2-Diacyl-sn-glycerol (dioctadec-9-12-dienoyl, n-C18_2) -> H+ + UDP + 3-D-glucosyl-1,2-Diacylglycerol (n-C18_2)  (cytosol)
   Genes: sll1377

28. 1,2-diacylglycerol 3-beta-D-glucose epimerase(n-C18 2)
   3-D-glucosyl-1,2-Diacylglycerol (n-C18_2) <-> 1,2-Diacyl-3-beta-D-galactosyl-sn-glycerol (n-C18_2)  (cytosol)

29. 3-beta-D-Galactosyl-1,2-diacylglycerol mono-beta-D-galactosyldiacyl glycerol beta-D-galactosyltransferase (n-C18 2), EC 2.4.1.184
   2 1,2-Diacyl-3-beta-D-galactosyl-sn-glycerol (n-C18_2) -> 1,2-Diacyl-sn-glycerol (dioctadec-9-12-dienoyl, n-C18_2) + Digalactosyl-diacylglycerol(n-C18_2)  (cytosol)
   Genes: slr1508

30. UDPglucose:1,2-diacylglycerol 3-beta-D-glucosyltransferase (n-C18 3), EC 2.4.1.157
   UDP-glucose + 1,2-Diacyl-sn-glycerol (dioctadec-6-9-12-trienoyl, n-C18_3) -> H+ + UDP + 3-D-glucosyl-1,2-Diacylglycerol (n-C18_3)  (cytosol)
   Genes: sll1377

31. 1,2-diacylglycerol 3-beta-D-glucose epimerase(n-C18 3)
   3-D-glucosyl-1,2-Diacylglycerol (n-C18_3) <-> 1,2-Diacyl-3-beta-D-galactosyl-sn-glycerol (n-C18_3)  (cytosol)

32. 3-beta-D-Galactosyl-1,2-diacylglycerol mono-beta-D-galactosyldiacyl glycerol beta-D-galactosyltransferase (n-C18 3), EC 2.4.1.184
   2 1,2-Diacyl-3-beta-D-galactosyl-sn-glycerol (n-C18_3) -> 1,2-Diacyl-sn-glycerol (dioctadec-6-9-12-trienoyl, n-C18_3) + Digalactosyl-diacylglycerol(n-C18_3)  (cytosol)
   Genes: slr1508

33. UDPglucose:1,2-diacylglycerol 3-beta-D-glucosyltransferase (n-C18 3), EC 2.4.1.157
   UDP-glucose + 1,2-Diacyl-sn-glycerol (dioctadec-9-12-15-trienoyl, n-C18_3) -> H+ + UDP + 3-D-glucosyl-1,2-Diacylglycerol (n-C18_3)  (cytosol)
   Genes: sll1377

34. 1,2-diacylglycerol 3-beta-D-glucose epimerase(n-C18 3)
   3-D-glucosyl-1,2-Diacylglycerol (n-C18_3) <-> 1,2-Diacyl-3-beta-D-galactosyl-sn-glycerol (n-C18_3)  (cytosol)

35. 3-beta-D-Galactosyl-1,2-diacylglycerol mono-beta-D-galactosyldiacyl glycerol beta-D-galactosyltransferase (n-C18 3), EC 2.4.1.184
   2 1,2-Diacyl-3-beta-D-galactosyl-sn-glycerol (n-C18_3) -> 1,2-Diacyl-sn-glycerol (dioctadec-9-12-15-trienoyl, n-C18_3) + Digalactosyl-diacylglycerol(n-C18_3)  (cytosol)
   Genes: slr1508

36. UDPglucose:1,2-diacylglycerol 3-beta-D-glucosyltransferase (n-C18 4), EC 2.4.1.157
   UDP-glucose + 1,2-Diacyl-sn-glycerol (dioctadec-6-9-12-15-tetraenoyl, n-C18_4) -> H+ + UDP + 3-D-glucosyl-1,2-Diacylglycerol (n-C18_4)  (cytosol)
   Genes: sll1377

37. 1,2-diacylglycerol 3-beta-D-glucose epimerase(n-C18 4)
   3-D-glucosyl-1,2-Diacylglycerol (n-C18_4) <-> 1,2-Diacyl-3-beta-D-galactosyl-sn-glycerol (n-C18_4)  (cytosol)

38. 3-beta-D-Galactosyl-1,2-diacylglycerol mono-beta-D-galactosyldiacyl glycerol beta-D-galactosyltransferase (n-C18 4), EC 2.4.1.184
   2 1,2-Diacyl-3-beta-D-galactosyl-sn-glycerol (n-C18_4) -> 1,2-Diacyl-sn-glycerol (dioctadec-6-9-12-15-tetraenoyl, n-C18_4) + Digalactosyl-diacylglycerol(n-C18_4)  (cytosol)
   Genes: slr1508

Genes: sll1377, slr1508, slr0091, slr0942, slr1672, slr1755, sll1085, sll0990, slr1167, sll0066